One subsystem of Burkholderia.gladioli_6_model (LanCong07/maize), a genome-scale metabolic model of Burkholderia gladioli: 14 reactions and 4 genes.
The model file names no subsystems; reactions are grouped by the subsystem or pathway that their identifiers have in BiGG, VMH, KEGG or MetaCyc, so a group may be only a fragment of its pathway.

reaction | equation | compartment | EC | gene rule | PMID
ATP synthase (four protons for one ATP) (periplasm) | ADP [cytosol] + 4 H+ [periplasm] + Phosphate [cytosol] <=> ATP [cytosol] + H2O [cytosol] + 3 H+ [cytosol] | several | 3.6.3.14 | - | -
Calcium transport via ABC system | ATP [cytosol] + Calcium [extracellular space] + H2O [cytosol] => ADP [cytosol] + Calcium [cytosol] + H+ [cytosol] + Phosphate [cytosol] | several | 3.6.3.8 | - | -
Cytochrome oxidase bd (ubiquinol-8: 2 protons) | 2 H+ [cytosol] + 0.5 O2 [cytosol] + Ubiquinol-8 [cytosol] => H2O [cytosol] + 2 H+ [extracellular space] + Ubiquinone-8 [cytosol] | several | - | bin2_fa_60 | -
Cytochrome oxidase bo3 (ubiquinol-8: 4 protons) (periplasm) | 4 H+ [cytosol] + 0.5 O2 [cytosol] + Ubiquinol-8 [cytosol] => H2O [cytosol] + 4 H+ [periplasm] + Ubiquinone-8 [cytosol] | several | - | bin2_fa_60 | -
Formate dehydrogenase (quinone-8) (periplasm) | Formate [periplasm] + 2 H+ [cytosol] + Ubiquinone-8 [cytosol] => CO2 [periplasm] + H+ [periplasm] + Ubiquinol-8 [cytosol] | several | - | bin2_fa_56 | -
Glycerol-3-phosphate dehydrogenase (ubiquinone-8) | Glycerol 3-phosphate + Ubiquinone-8 => Dihydroxyacetone phosphate + Ubiquinol-8 | cytosol | - | - | -
Glucose dehydrogenase (ubiquinone-8 as acceptor) (periplasm) | D-Glucose [periplasm] + H2O [periplasm] + Ubiquinone-8 [cytosol] => D-Gluconate [periplasm] + H+ [periplasm] + Ubiquinol-8 [cytosol] | several | - | bin2_fa_65 | -
NADH dehydrogenase (ubiquinone-8 & 3 protons) (periplasm) | 4 H+ [cytosol] + NADH [cytosol] + Ubiquinone-8 [cytosol] => 3 H+ [periplasm] + NAD+ [cytosol] + Ubiquinol-8 [cytosol] | several | 1.6.5.3 | - | -
Nitrate reductase (Ubiquinol-8) (periplasm) | 2 H+ [cytosol] + Nitrate [cytosol] + Ubiquinol-8 [cytosol] => H2O [cytosol] + 2 H+ [periplasm] + Nitrite [cytosol] + Ubiquinone-8 [cytosol] | several | - | bin2_fa_58 | -
Nitrite Reductase (NADH) | 5 H+ + 3 NADH + Nitrite => 2 H2O + 3 NAD+ + Ammonium | cytosol | 1.7.1.15, 1.7.1.4 | - | -
Thioredoxin reductase (NADPH) | H+ + NADPH + Oxidized thioredoxin => NADP+ + Reduced thioredoxin | cytosol | 1.6.4.5, 1.8.1.9 | - | -
Formate Dehydrogenase (menaquinone-8) (periplasm) | Formate [periplasm] + 2 H+ [cytosol] + Menaquinone 8 [cytosol] => CO2 [periplasm] + H+ [periplasm] + Menaquinol 8 [cytosol] | several | - | bin2_fa_56 | -
Nitrate reductase (Menaquinol-8) (periplasm) | 2 H+ [cytosol] + Menaquinol 8 [cytosol] + Nitrate [cytosol] => H2O [cytosol] + 2 H+ [periplasm] + Menaquinone 8 [cytosol] + Nitrite [cytosol] | several | - | bin2_fa_58 | -
L-Lactate dehydrogenase (menaquinone) | L-Lactate + Menaquinone 8 => Menaquinol 8 + Pyruvate | cytosol | 1.1.2.3 | - | -

Genes: bin2_fa_60, bin2_fa_56, bin2_fa_65, bin2_fa_58

Subsystem: Oxidative Phosphorylation